pputida_growth_product_cost (HamedRst/GEM-engine): Fatty acid activation
Organism: Pseudomonas putida KT2440
6 reactions and 2 genes.
The model file names no subsystems; reactions are grouped by the subsystem or pathway that their identifiers have in BiGG, VMH, KEGG or MetaCyc, so a group may be only a fragment of its pathway.

1. fatty-acid--CoA ligase (hexadecanoate) (FACOAL160), EC 6.2.1.3
   ATP(4-) + coenzyme A(4-) + hexadecanoate → adenosine 5'-monophosphate(2-) + palmitoyl-CoA(4-) + diphosphate(3-)  (cytosol)
   Genes: fadD-I or fadD-II
   Rhea 30751

2. fatty acid CoA ligase hexadecenoate (FACOAL161), EC 6.2.1.3
   ATP(4-) + coenzyme A(4-) + palmitoleate → adenosine 5'-monophosphate(2-) + palmitoleoyl-CoA(4-) + diphosphate(3-)  (cytosol)
   Genes: fadD-I or fadD-II
   Rhea 33647

3. fatty acid CoA ligase octadecanoate (FACOAL180), EC 6.2.1.3
   ATP(4-) + coenzyme A(4-) + octadecanoate → adenosine 5'-monophosphate(2-) + diphosphate(3-) + stearoyl-CoA(4-)  (cytosol)
   Genes: fadD-I or fadD-II
   Rhea 33615

4. fatty acid CoA ligase octadecenoate (FACOAL181), EC 6.2.1.3
   ATP(4-) + coenzyme A(4-) + oleate → adenosine 5'-monophosphate(2-) + oleoyl-CoA(4-) + diphosphate(3-)  (cytosol)
   Genes: fadD-I or fadD-II
   Rhea 33607

5. fatty-acid--CoAligase (FACOAL1821), EC 6.2.1.3
   ATP(4-) + coenzyme A(4-) + linoleate → adenosine 5'-monophosphate(2-) + linoleoyl-CoA(4-) + diphosphate(3-)  (cytosol)
   Genes: fadD-I or fadD-II
   Rhea 33651

6. fatty-acid--CoA ligase (octanoate) (FACOAL80), EC 6.2.1.2
   ATP(4-) + coenzyme A(4-) + octanoate → adenosine 5'-monophosphate(2-) + octanoyl-CoA(4-) + diphosphate(3-)  (cytosol)
   Genes: fadD-I or fadD-II
   Rhea 33631

Genes: fadD-I, fadD-II